A KEGG organism pathway
Organism: Aeromonas sp. CU5 (Prokaryotes > Bacteria > other Gammaproteobacteria > Aeromonas)
Genes are placed on KEGG's reference pathway by orthology. The organism may not use every step.

[Reaction sequence 1 (genes listed for only part of it)]
Step 1: L-Lysine => Cadaverine. L-Lysine <=> Cadaverine + CO2 (R00462, EC 4.1.1.18). Catalysed by lysine decarboxylase: CK911_11755.
Step 2: Cadaverine => 5-Aminopentanal. Reaction R12214. No gene is listed for this step.
Step 3: 5-Aminopentanal => 5-Aminopentanoate. 5-Aminopentanal + NAD+ + H2O <=> 5-Aminopentanoate + NADH + H+ (R12215, EC 1.2.1.19). Catalysed by aminobutyraldehyde dehydrogenase: CK911_05160.
Step 4: 5-Aminopentanoate <=> 5-Oxopentanoate. 5-Aminopentanoate + 2-Oxoglutarate <=> 5-Oxopentanoate + L-Glutamate (R02274, EC 2.6.1.48). Catalysed by 4-aminobutyrate aminotransferase / (S)-3-amino-2-methylpropionate transaminase / 5-aminovalerate transaminase: gabT (CK911_02520).
Step 5: 5-Oxopentanoate <=> Glutarate. 5-Oxopentanoate + NAD+ + H2O <=> Glutarate + NADH + H+ (R02401, EC 1.2.1.20). Catalysed by succinate-semialdehyde dehydrogenase / glutarate-semialdehyde dehydrogenase: gabD (CK911_02525).
Step 6: Glutarate + 2-Oxoglutarate => (S)-2-Hydroxyglutarate + Succinate. Reaction R12216. No gene is listed for this step.
Step 7: (S)-2-Hydroxyglutarate => 2-Oxoglutarate. Reaction R12217. No gene is listed for this step.

[Further reactions]
- Crotonoyl-CoA => (S)-3-Hydroxybutanoyl-CoA. (S)-3-Hydroxybutanoyl-CoA <=> Crotonoyl-CoA + H2O (R03026, EC 4.2.1.17). Catalysed by 3-hydroxyacyl-CoA dehydrogenase / enoyl-CoA hydratase / 3-hydroxybutyryl-CoA epimerase: fadJ (CK911_05950); 3-hydroxyacyl-CoA dehydrogenase / enoyl-CoA hydratase / 3-hydroxybutyryl-CoA epimerase / enoyl-CoA isomerase: fadB (CK911_16770).
- (S)-3-Hydroxybutanoyl-CoA <=> Acetoacetyl-CoA. (S)-3-Hydroxybutanoyl-CoA + NAD+ <=> Acetoacetyl-CoA + NADH + H+ (R01975, EC 1.1.1.35). Catalysed by 3-hydroxyacyl-CoA dehydrogenase / enoyl-CoA hydratase / 3-hydroxybutyryl-CoA epimerase: fadJ; 3-hydroxyacyl-CoA dehydrogenase / enoyl-CoA hydratase / 3-hydroxybutyryl-CoA epimerase / enoyl-CoA isomerase: fadB.
- Acetoacetyl-CoA => Acetyl-CoA. 2 Acetyl-CoA <=> CoA + Acetoacetyl-CoA (R00238, EC 2.3.1.9). Catalysed by acetyl-CoA C-acetyltransferase: CK911_01320, CK911_05885.
- L-Lysine <=> D-Lysine (R00460, EC 5.1.1.10). Catalysed by amino-acid racemase: CK911_13035; amino-acid racemase: alr (CK911_09730).
- (R)-2-Hydroxyglutarate <=> 2-Oxoglutarate (R13036, EC 1.1.-.-). Catalysed by (R)-2-hydroxyglutarate dehydrogenase: CK911_04980.
- [Dihydrolipoyllysine-residue succinyltransferase] S-glutaryldihydrolipoyllysine => Glutaryl-CoA. Glutaryl-CoA + Enzyme N6-(dihydrolipoyl)lysine <=> CoA + [Dihydrolipoyllysine-residue succinyltransferase] S-glutaryldihydrolipoyllysine (R02571, EC 2.3.1.61). Catalysed by 2-oxoglutarate dehydrogenase E2 component (dihydrolipoamide succinyltransferase): CK911_05810.
- Enzyme N6-(dihydrolipoyl)lysine => Enzyme N6-(lipoyl)lysine. Enzyme N6-(dihydrolipoyl)lysine + NAD+ <=> Enzyme N6-(lipoyl)lysine + NADH + H+ (R07618, EC 1.8.1.4). Catalysed by dihydrolipoyl dehydrogenase: lpdA (CK911_14755).

The pathway described above: Lysine degradation - Aeromonas sp. CU5
KEGG pathway aem00310
Class: Metabolism > Amino acid metabolism
